Pathway: Nucleotide metabolism - Brevibacillus brevis
KEGG pathway bbe01232
Organism: Brevibacillus brevis (Prokaryotes > Bacteria > Bacilli > Brevibacillus)
Genes are placed on KEGG's reference pathway by orthology. The organism may not use every step.
Class: Pathway map

## Deoxyribonucleotide biosynthesis, ADP/GDP/CDP/UDP => dATP/dGTP/dCTP/dUTP (module M00053, complete in this genome)
Step 1: ADP => dADP. dADP + Thioredoxin disulfide + H2O <=> Thioredoxin + ADP (R02017, EC 1.17.4.1). Catalysed by ribonucleoside-diphosphate reductase alpha chain: nrdE (BBR47_31350); ribonucleoside-diphosphate reductase beta chain: BBR47_16120, nrdF (BBR47_31340).
Step 2: dADP <=> dATP. ATP + dADP <=> ADP + dATP (R01137, EC 2.7.4.6). Catalysed by nucleoside-diphosphate kinase: ndk (BBR47_24680).
Step 3: New starting compound: GDP => dGDP. dGDP + Thioredoxin disulfide + H2O <=> GDP + Thioredoxin (R02019, EC 1.17.4.1). Catalysed by ribonucleoside-diphosphate reductase alpha chain: nrdE; ribonucleoside-diphosphate reductase beta chain: BBR47_16120, nrdF.
Step 4: dGDP <=> dGTP. ATP + dGDP <=> ADP + dGTP (R01857, EC 2.7.4.6). Catalysed by nucleoside-diphosphate kinase: ndk.
Step 5: New starting compound: CDP => dCDP. dCDP + Thioredoxin disulfide + H2O <=> Thioredoxin + CDP (R02024, EC 1.17.4.1). Catalysed by ribonucleoside-diphosphate reductase alpha chain: nrdE; ribonucleoside-diphosphate reductase beta chain: BBR47_16120, nrdF.
Step 6: dCDP <=> dCTP. ATP + dCDP <=> ADP + dCTP (R02326, EC 2.7.4.6). Catalysed by nucleoside-diphosphate kinase: ndk.
Step 7: New starting compound: UDP <=> dUDP. dUDP + Thioredoxin disulfide + H2O <=> Thioredoxin + UDP (R02018, EC 1.17.4.1). Catalysed by ribonucleoside-diphosphate reductase alpha chain: nrdE; ribonucleoside-diphosphate reductase beta chain: BBR47_16120, nrdF.
Step 8: dUDP <=> dUTP. ATP + dUDP <=> ADP + dUTP (R02331, EC 2.7.4.6). Catalysed by nucleoside-diphosphate kinase: ndk.

## Pyrimidine deoxyribonucleotide biosynthesis, UDP => dTTP (module M00938, complete in this genome)
Step 1: UDP <=> dUDP. Reaction R02018 (nrdE, BBR47_16120, nrdF), as in step 7 of module M00053.
Step 2: dUDP <=> dUTP. Reaction R02331 (ndk), as in step 8 of module M00053.
Step 3: dUTP => dUMP. dUTP + H2O <=> dUMP + Diphosphate (R02100, EC 3.6.1.23). Catalysed by dUTP diphosphatase: dut (BBR47_25480).
Step 4: dUMP => dTMP. dUMP + 5,10-Methylenetetrahydrofolate <=> Dihydrofolate + dTMP (R02101, EC 2.1.1.45). Catalysed by thymidylate synthase: tysY (BBR47_43880).
Step 5: dTMP => dTDP. ATP + dTMP <=> ADP + dTDP (R02094, EC 2.7.4.9). Catalysed by dTMP kinase: tmk (BBR47_00750), BBR47_06570.
Step 6: dTDP <=> dTTP. ATP + dTDP <=> ADP + dTTP (R02093, EC 2.7.4.6). Catalysed by nucleoside-diphosphate kinase: ndk.

## Guanine ribonucleotide biosynthesis, IMP => GDP,GTP (module M00050, complete in this genome)
Step 1: IMP => Xanthosine 5'-phosphate. IMP + NAD+ + H2O <=> Xanthosine 5'-phosphate + NADH + H+ (R01130, EC 1.1.1.205). Catalysed by IMP dehydrogenase: guaB (BBR47_00140), BBR47_06650.
Step 2: Xanthosine 5'-phosphate => GMP. ATP + Xanthosine 5'-phosphate + Ammonia <=> AMP + Diphosphate + GMP (R01230, EC 6.3.5.2). Catalysed by GMP synthase (glutamine-hydrolysing): guaA (BBR47_05310). Alternatively: ATP + Xanthosine 5'-phosphate + L-Glutamine + H2O <=> AMP + Diphosphate + GMP + L-Glutamate (R01231, EC 6.3.5.2). Catalysed by GMP synthase (glutamine-hydrolysing): guaA.
Step 3: GMP <=> GDP. ATP + GMP <=> ADP + GDP (R00332, EC 2.7.4.8). Catalysed by guanylate kinase: gmk (BBR47_37340).
Step 4: GDP <=> GTP. ATP + GDP <=> ADP + GTP (R00330, EC 2.7.4.6). Catalysed by nucleoside-diphosphate kinase: ndk.

## Pyrimidine ribonucleotide biosynthesis, UMP => UDP/UTP,CDP/CTP (module M00052, complete in this genome)
Step 1: UMP <=> UDP. ATP + UMP <=> ADP + UDP (R00158, EC 2.7.4.22). Catalysed by uridylate kinase: pyrH (BBR47_34460).
Step 2: UDP <=> UTP. ATP + UDP <=> ADP + UTP (R00156, EC 2.7.4.6). Catalysed by nucleoside-diphosphate kinase: ndk.
Step 3: UTP => CTP. ATP + UTP + Ammonia <=> ADP + Orthophosphate + CTP (R00571, EC 6.3.4.2). Catalysed by CTP synthase: pyrG (BBR47_54920). Alternatively: ATP + UTP + L-Glutamine + H2O <=> ADP + Orthophosphate + CTP + L-Glutamate (R00573, EC 6.3.4.2). Catalysed by CTP synthase: pyrG.
Step 4: CTP <=> CDP. ATP + CDP <=> ADP + CTP (R00570, EC 2.7.4.6). Catalysed by nucleoside-diphosphate kinase: ndk.

## Adenine ribonucleotide biosynthesis, IMP => ADP,ATP (module M00049, complete in this genome)
Step 1: IMP => N6-(1,2-Dicarboxyethyl)-AMP. GTP + IMP + L-Aspartate <=> GDP + Orthophosphate + N6-(1,2-Dicarboxyethyl)-AMP (R01135, EC 6.3.4.4). Catalysed by adenylosuccinate synthase: purA (BBR47_59170).
Step 2: N6-(1,2-Dicarboxyethyl)-AMP => AMP. N6-(1,2-Dicarboxyethyl)-AMP <=> Fumarate + AMP (R01083, EC 4.3.2.2). Catalysed by adenylosuccinate lyase: purB (BBR47_05390).
Step 3: AMP <=> ADP. ATP + AMP <=> 2 ADP (R00127, EC 2.7.4.3). Catalysed by adenylate kinase: adk (BBR47_02420).
Step 4: ADP <=> ATP. ATP + NDP <=> ADP + Nucleoside triphosphate (R00331, EC 2.7.4.6). Catalysed by nucleoside-diphosphate kinase: ndk.

## Adenine ribonucleotide degradation, AMP => Urate (module M00958, partly present)
Step 1: AMP => IMP. Reaction R00181. No gene is listed for this step.
Step 2: IMP => Inosine. IMP + H2O <=> Inosine + Orthophosphate (R01126, EC 3.1.3.5). Catalysed by 5'/3'-nucleotidase: surE (BBR47_40350); 5'-nucleotidase / UDP-sugar diphosphatase: ushA (BBR47_18100).
Step 3: From the substrate of step 1: AMP => Adenosine. AMP + H2O <=> Adenosine + Orthophosphate (R00183, EC 3.1.3.5). Catalysed by 5'/3'-nucleotidase: surE; 5'-nucleotidase / UDP-sugar diphosphatase: ushA.
Step 4: Adenosine => Inosine. Adenosine + H2O <=> Inosine + Ammonia (R01560, EC 3.5.4.4). Catalysed by purine-nucleoside/S-methyl-5'-thioadenosine phosphorylase / adenosine deaminase: BBR47_38240.
Step 5: Inosine <=> Hypoxanthine. Inosine + Orthophosphate <=> Hypoxanthine + alpha-D-Ribose 1-phosphate (R01863, EC 2.4.2.1). Catalysed by purine-nucleoside phosphorylase: punA (BBR47_23830); purine-nucleoside phosphorylase: deoD (BBR47_30250); purine-nucleoside/S-methyl-5'-thioadenosine phosphorylase / adenosine deaminase: BBR47_38240.
Step 6: Hypoxanthine => Xanthine. Reaction R01768 or R01769. No gene is listed for this step.
Step 7: Xanthine => Urate. Reaction R02103 or R02107. No gene is listed for this step.

## Guanine ribonucleotide degradation, GMP => Urate (module M00959, partly present)
Step 1: GMP => Guanosine. GMP + H2O <=> Guanosine + Orthophosphate (R01227, EC 3.1.3.5). Catalysed by 5'/3'-nucleotidase: surE; 5'-nucleotidase / UDP-sugar diphosphatase: ushA.
Step 2: Guanosine <=> Guanine. Guanosine + Orthophosphate <=> Guanine + alpha-D-Ribose 1-phosphate (R02147, EC 2.4.2.1). Catalysed by purine-nucleoside phosphorylase: punA; purine-nucleoside phosphorylase: deoD; purine-nucleoside/S-methyl-5'-thioadenosine phosphorylase / adenosine deaminase: BBR47_38240.
Step 3: Guanine => Xanthine. Guanine + H2O <=> Xanthine + Ammonia (R01676, EC 3.5.4.3). Catalysed by guanine deaminase: guaD (BBR47_05470), BBR47_45080.
Step 4: Xanthine => Urate. Reaction R02103 or R02107. No gene is listed for this step.

## Further reactions
- Adenine <=> AMP. AMP + Diphosphate <=> Adenine + 5-Phospho-alpha-D-ribose 1-diphosphate (R00190, EC 2.4.2.7). Catalysed by adenine phosphoribosyltransferase: apt (BBR47_18810).
- Adenine => Hypoxanthine. Adenine + H2O <=> Hypoxanthine + Ammonia (R01244, EC 3.5.4.2). Catalysed by adenine deaminase: BBR47_06120, BBR47_14750, BBR47_56850.
- Hypoxanthine => IMP. IMP + Diphosphate <=> Hypoxanthine + 5-Phospho-alpha-D-ribose 1-diphosphate (R01132, EC 2.4.2.8). Catalysed by hypoxanthine phosphoribosyltransferase: hprT (BBR47_01220).
- Deoxyguanosine => dGMP. ATP + Deoxyguanosine <=> ADP + dGMP (R01967, EC 2.7.1.113). Catalysed by deoxyguanosine kinase: dgk (BBR47_21280).
- dGMP => Deoxyguanosine. dGMP + H2O <=> Deoxyguanosine + Orthophosphate (R01968, EC 3.1.3.5). Catalysed by 5'/3'-nucleotidase: surE; 5'-nucleotidase / UDP-sugar diphosphatase: ushA.
- Deoxyguanosine <=> Guanine. Deoxyguanosine + Orthophosphate <=> Guanine + 2-Deoxy-D-ribose 1-phosphate (R01969, EC 2.4.2.1). Catalysed by purine-nucleoside phosphorylase: punA; purine-nucleoside phosphorylase: deoD.
- Guanine => GMP. GMP + Diphosphate <=> Guanine + 5-Phospho-alpha-D-ribose 1-diphosphate (R01229, EC 2.4.2.22, 2.4.2.8). Catalysed by hypoxanthine phosphoribosyltransferase: hprT; xanthine phosphoribosyltransferase: xpt (BBR47_44140).
- dGMP <=> dGDP. ATP + dGMP <=> ADP + dGDP (R02090, EC 2.7.4.8). Catalysed by guanylate kinase: gmk.
- Uracil => UMP. UMP + Diphosphate <=> Uracil + 5-Phospho-alpha-D-ribose 1-diphosphate (R00966, EC 2.4.2.9). Catalysed by uracil phosphoribosyltransferase: upp (BBR47_54680); pyrimidine operon attenuation protein / uracil phosphoribosyltransferase: pyrR (BBR47_37770).
- UMP => Uridine. UMP + H2O <=> Uridine + Orthophosphate (R00963, EC 3.1.3.5, 3.1.3.-). Catalysed by 5'/3'-nucleotidase: surE; pyrimidine 5'-nucleotidase: BBR47_09370; 5'-nucleotidase / UDP-sugar diphosphatase: ushA.
- Uridine => UMP. ATP + Uridine <=> ADP + UMP (R00964, EC 2.7.1.48). Catalysed by uridine kinase: udk (BBR47_19080).
- Uridine => UMP. GTP + Uridine <=> GDP + UMP (R00968, EC 2.7.1.48). Catalysed by uridine kinase: udk.
- Uridine <=> Uracil. Uridine + Orthophosphate <=> Uracil + alpha-D-Ribose 1-phosphate (R01876, EC 2.4.2.2, 2.4.2.3). Catalysed by pyrimidine-nucleoside phosphorylase: pdp (BBR47_23840); uridine phosphorylase: BBR47_55660.
- CMP => Cytidine. CMP + H2O <=> Cytidine + Orthophosphate (R00511, EC 3.1.3.5, 3.1.3.-). Catalysed by 5'/3'-nucleotidase: surE; pyrimidine 5'-nucleotidase: BBR47_09370; 5'-nucleotidase / UDP-sugar diphosphatase: ushA.
- Cytidine => CMP. ATP + Cytidine <=> ADP + CMP (R00513, EC 2.7.1.48). Catalysed by uridine kinase: udk.
- CMP <=> CDP. ATP + CMP <=> ADP + CDP (R00512, EC 2.7.4.25). Catalysed by CMP/dCMP kinase: cmk (BBR47_24410).
- Cytidine => CMP. GTP + Cytidine <=> GDP + CMP (R00517, EC 2.7.1.48). Catalysed by uridine kinase: udk.
- Cytidine => Uridine. Cytidine + H2O <=> Uridine + Ammonia (R01878, EC 3.5.4.5). Catalysed by cytidine deaminase: cdd (BBR47_20650).
- Cytidine <=> Cytosine. Cytidine + Orthophosphate <=> Cytosine + alpha-D-Ribose 1-phosphate (R02296, EC 2.4.2.2). Catalysed by pyrimidine-nucleoside phosphorylase: pdp.
- dUMP => dUDP. ATP + dUMP <=> ADP + dUDP (R02098, EC 2.7.4.9). Catalysed by dTMP kinase: tmk, BBR47_06570.
- dUMP => Deoxyuridine. dUMP + H2O <=> Deoxyuridine + Orthophosphate (R02102, EC 3.1.3.5, 3.1.3.-). Catalysed by 5'/3'-nucleotidase: surE; pyrimidine 5'-nucleotidase: BBR47_09370; 5'-nucleotidase / UDP-sugar diphosphatase: ushA.
- Deoxyuridine => dUMP. ATP + Deoxyuridine <=> ADP + dUMP (R02099, EC 2.7.1.21). Catalysed by thymidine kinase: tdk (BBR47_54800).
- dCMP => Deoxycytidine. dCMP + H2O <=> Deoxycytidine + Orthophosphate (R01664, EC 3.1.3.5, 3.1.3.-). Catalysed by 5'/3'-nucleotidase: surE; pyrimidine 5'-nucleotidase: BBR47_09370; 5'-nucleotidase / UDP-sugar diphosphatase: ushA.
- Deoxycytidine => dCMP. ATP + Deoxycytidine <=> ADP + dCMP (R01666, EC 2.7.1.74). Catalysed by deoxyadenosine/deoxycytidine kinase: dck (BBR47_21290).
- dCMP <=> dCDP. ATP + dCMP <=> ADP + dCDP (R01665, EC 2.7.4.25). Catalysed by CMP/dCMP kinase: cmk.
- Deoxycytidine => Deoxyuridine. Deoxycytidine + H2O <=> Deoxyuridine + Ammonia (R02485, EC 3.5.4.5). Catalysed by cytidine deaminase: cdd.
- dTMP => Thymidine. dTMP + H2O <=> Thymidine + Orthophosphate (R01569, EC 3.1.3.5, 3.1.3.-). Catalysed by 5'/3'-nucleotidase: surE; pyrimidine 5'-nucleotidase: BBR47_09370; 5'-nucleotidase / UDP-sugar diphosphatase: ushA.
- Thymidine => dTMP. ATP + Thymidine <=> ADP + dTMP (R01567, EC 2.7.1.21). Catalysed by thymidine kinase: tdk.
- Thymidine <=> Thymine. Thymidine + Orthophosphate <=> Thymine + 2-Deoxy-D-ribose 1-phosphate (R01570, EC 2.4.2.2). Catalysed by pyrimidine-nucleoside phosphorylase: pdp.
- dTTP => dTMP. dTTP + H2O <=> dTMP + Diphosphate (R11323, EC 3.6.1.-). Catalysed by nucleoside triphosphate pyrophosphatase: maf (BBR47_18310).
- Adenosine <=> Adenine. Adenosine + Orthophosphate <=> Adenine + alpha-D-Ribose 1-phosphate (R01561, EC 2.4.2.1). Catalysed by purine-nucleoside phosphorylase: punA; purine-nucleoside phosphorylase: deoD; purine-nucleoside/S-methyl-5'-thioadenosine phosphorylase / adenosine deaminase: BBR47_38240.
- Xanthine => Xanthosine 5'-phosphate. Xanthosine 5'-phosphate + Diphosphate <=> Xanthine + 5-Phospho-alpha-D-ribose 1-diphosphate (R02142, EC 2.4.2.22, 2.4.2.8). Catalysed by hypoxanthine phosphoribosyltransferase: hprT; xanthine phosphoribosyltransferase: xpt.
- Xanthosine 5'-phosphate => Xanthosine. Xanthosine 5'-phosphate + H2O <=> Xanthosine + Orthophosphate (R02719, EC 3.1.3.5). Catalysed by 5'/3'-nucleotidase: surE; 5'-nucleotidase / UDP-sugar diphosphatase: ushA.
- Xanthosine <=> Xanthine. Xanthosine + Orthophosphate <=> Xanthine + alpha-D-Ribose 1-phosphate (R02297, EC 2.4.2.1). Catalysed by purine-nucleoside phosphorylase: punA; purine-nucleoside phosphorylase: deoD.
- UTP => UMP. UTP + H2O <=> UMP + Diphosphate (R00662, EC 3.6.1.-). Catalysed by nucleoside triphosphate pyrophosphatase: maf.
- CTP => CMP. CTP + H2O <=> CMP + Diphosphate (R00515, EC 3.6.1.-). Catalysed by nucleoside triphosphate pyrophosphatase: maf.
- XTP => Xanthosine 5'-phosphate. XTP + H2O <=> Xanthosine 5'-phosphate + Diphosphate (R02720, EC 3.6.1.66). Catalysed by XTP/dITP diphosphohydrolase: ysnA (BBR47_17910).
- dIDP <=> dITP. ATP + dIDP <=> ADP + dITP (R03530, EC 2.7.4.6). Catalysed by nucleoside-diphosphate kinase: ndk.
- dITP => 2'-Deoxyinosine 5'-phosphate. dITP + H2O <=> 2'-Deoxyinosine 5'-phosphate + Diphosphate (R03531, EC 3.6.1.66). Catalysed by XTP/dITP diphosphohydrolase: ysnA.
- 2'-Deoxyinosine 5'-phosphate => Deoxyinosine. 2'-Deoxyinosine 5'-phosphate + H2O <=> Deoxyinosine + Orthophosphate (R12958, EC 3.1.3.5). Catalysed by 5'/3'-nucleotidase: surE; 5'-nucleotidase / UDP-sugar diphosphatase: ushA.
- Deoxyinosine <=> Hypoxanthine. Deoxyinosine + Orthophosphate <=> Hypoxanthine + 2-Deoxy-D-ribose 1-phosphate (R02748, EC 2.4.2.1). Catalysed by purine-nucleoside phosphorylase: punA; purine-nucleoside phosphorylase: deoD.
- XTP => XDP. XTP + H2O <=> XDP + Orthophosphate (R12589, EC 3.6.1.73). Catalysed by inosine/xanthosine triphosphatase: BBR47_41180.
- ITP => IDP. ITP + H2O <=> IDP + Orthophosphate (R00719, EC 3.6.1.73). Catalysed by inosine/xanthosine triphosphatase: BBR47_41180.
- IDP <=> ITP. ATP + IDP <=> ADP + ITP (R00722, EC 2.7.4.6). Catalysed by nucleoside-diphosphate kinase: ndk.
- dAMP <=> dADP. ATP + dAMP <=> ADP + dADP (R01547, EC 2.7.4.3). Catalysed by adenylate kinase: adk.
- dAMP => Deoxyadenosine. dAMP + H2O <=> Deoxyadenosine + Orthophosphate (R02088, EC 3.1.3.5). Catalysed by 5'/3'-nucleotidase: surE; 5'-nucleotidase / UDP-sugar diphosphatase: ushA.
- Deoxyadenosine => dAMP. ATP + Deoxyadenosine <=> ADP + dAMP (R02089, EC 2.7.1.76). Catalysed by deoxyadenosine/deoxycytidine kinase: dck.
- Deoxyadenosine <=> Adenine. Deoxyadenosine + Orthophosphate <=> Adenine + 2-Deoxy-D-ribose 1-phosphate (R02557, EC 2.4.2.1). Catalysed by purine-nucleoside phosphorylase: punA; purine-nucleoside phosphorylase: deoD.

## Modules complete in this genome
- Adenine ribonucleotide biosynthesis, IMP => ADP,ATP (M00049)
- Guanine ribonucleotide biosynthesis, IMP => GDP,GTP (M00050)
- Pyrimidine ribonucleotide biosynthesis, UMP => UDP/UTP,CDP/CTP (M00052)
- Deoxyribonucleotide biosynthesis, ADP/GDP/CDP/UDP => dATP/dGTP/dCTP/dUTP (M00053)
- Pyrimidine deoxyribonucleotide biosynthesis, UDP => dTTP (M00938)
